One subsystem of Path2Models BMID000000140720, a genome-scale metabolic model of Mycobacterium bovis (strain BCG / Pasteur 1173P2): 1 reaction and 19 genes.
The model assigns no subsystems; reactions are grouped by the KEGG pathway of their KEGG reaction, so a group may be only a fragment of its pathway. Arrows are two-way because the pipeline did not curate directions.

reaction | equation | compartment | EC | gene rule | PMID
R04257 | piceatannol ⇌ trans-resveratrol | intracellular | 1.14.-.- | BCG_0172 or BCG_0366c or BCG_0610c or BCG_0613 or BCG_0818c or BCG_0830 or BCG_0944 or BCG_1455c or BCG_1705c or BCG_1810 or BCG_1817c or BCG_1917c or BCG_2283 or BCG_2285c or BCG_2293 or BCG_3084 or BCG_3581c or BCG_3582c or BCG_3744c | -

Subsystem: Stilbenoid, diarylheptanoid and gingerol biosynthesis